Lactobacillus_reuteri_MM2_3_ (opencobra/cobratoolbox): Starch and sucrose metabolism
Organism: Limosilactobacillus reuteri MM2-3
11 reactions and 4 genes.

reaction | equation | compartment | EC | gene rule | PMID
Maltodextrin glucosidase (dextrin) | Dextrin + 5 Water => 6 D-glucose | cytosol | - | 585517.3.peg.489 | -
Maltose phosphorylase | Maltose + hydrogenphosphate <=> beta D-Glucose 1-phosphate + D-glucose | cytosol | - | 585517.3.peg.461 | -
alpha,alpha-Trehalose:orthophosphate beta-D-glucosyltransferase | hydrogenphosphate + Trehalose <=> beta D-Glucose 1-phosphate + D-glucose | cytosol | - | 585517.3.peg.461 | -
Isomaltose 6-alpha-D-glucanohydrolase | Water + Isomaltose, Brachiose => 2 D-glucose | cytosol | - | 585517.3.peg.489 | -
Maltodextrin glucosidase (maltoheptaose) | Water + maltoheptaose => D-glucose + Maltohexaose | cytosol | 3.2.1.20 | 585517.3.peg.489 | -
Maltodextrin glucosidase (maltohexaose) | Water + Maltohexaose => D-glucose + maltopentaose | cytosol | 3.2.1.20 | 585517.3.peg.489 | -
Maltodextrin glucosidase (maltopentaose) | Water + maltopentaose => D-glucose + Maltotetraose | cytosol | 3.2.1.20, 3.2.1.74 | 585517.3.peg.489 | -
Maltodextrin glucosidase (maltotetraose) | Water + Maltotetraose => D-glucose + maltotriose | cytosol | - | 585517.3.peg.489 | -
Maltodextrin Glucosidase (Maltotriose) | Water + maltotriose => D-glucose + Maltose | cytosol | 3.2.1.20 | 585517.3.peg.489 | -
Alpha-Glucosidase | Water + Maltose => 2 D-glucose | cytosol | 3.2.1.20 | 585517.3.peg.489 or 585517.3.peg.782 | -
maltose O-acetyltransferase | Acetyl-CoA + Maltose <=> Acetyl-maltose + Coenzyme A | cytosol | 2.3.1.79 | 585517.3.peg.1086 | -